Fatty acid elongation in Lacticaseibacillus paracasei subsp. paracasei Lpp122
Subsystem of Lactobacillus paracasei subsp. paracasei Lpp122 (Tjmoutinho/Lactobacillus), a genome-scale metabolic model of Lacticaseibacillus paracasei subsp. paracasei Lpp122. It holds 6 reactions and 1 gene.
The model file names no subsystems; reactions are grouped by the subsystem or pathway that their identifiers have in BiGG, VMH, KEGG or MetaCyc, so a group may be only a fragment of its pathway.

reaction | equation | compartment | EC | gene rule | PMID
Hexanoyl-CoA:acetyl-CoA C-acyltransferase | Acetyl-CoA + Hexanoyl-CoA <=> CoA + 3-Oxooctanoyl-CoA | cytosol | 2.3.1.16 | 1256218_._3_._peg_._1289 | -
Octanoyl-CoA:acetyl-CoA C-acyltransferase | Acetyl-CoA + Octanoyl-CoA <=> CoA + 3-Oxodecanoyl-CoA | cytosol | 2.3.1.16 | 1256218_._3_._peg_._1289 | -
myristoyl-CoA:acetylCoA C-myristoyltransferase | Acetyl-CoA + Myristoyl-CoA <=> CoA + 3-Oxopalmitoyl-CoA | cytosol | 2.3.1.155, 2.3.1.16 | 1256218_._3_._peg_._1289 | -
Decanoyl-CoA:acetyl-CoA C-acyltransferase | Acetyl-CoA + Decanoyl-CoA <=> CoA + 3-Oxododecanoyl-CoA | cytosol | 2.3.1.16 | 1256218_._3_._peg_._1289 | -
butanoyl-CoA:acetyl-CoA C-butanoyltransferase | Acetyl-CoA + Butyryl-CoA <=> CoA + 3-Oxohexanoyl-CoA | cytosol | 2.3.1.16, 2.3.1.9 | 1256218_._3_._peg_._1289 or 1256218_._3_._peg_._1289 | -
Lauroyl-CoA:acetyl-CoA C-acyltransferase | Acetyl-CoA + Lauroyl-CoA <=> CoA + 3-Oxotetradecanoyl-CoA | cytosol | 2.3.1.16 | 1256218_._3_._peg_._1289 | -